tRNA metabolism in Saccharomyces cerevisiae S288C
Subsystem of Model Exported from COBRA Toolbox (hongzhonglu/yeast_GEM_multi_omics_analysis), a genome-scale metabolic model of Saccharomyces cerevisiae S288C. It holds 25 reactions and 25 genes.

reaction | equation | compartment | EC | gene rule | PMID
arginyl-tRNA synthetase | ATP + L-arginine + tRNA(Arg) -> AMP + Arg-tRNA(Arg) + diphosphate | cytoplasm | - | YDR341C | -
Asparaginyl-tRNA synthetase | ATP + L-asparagine + tRNA(Asn) -> AMP + Asn-tRNA(Asn) + diphosphate | cytoplasm | - | DED81 | -
Aspartyl-tRNA synthetase | ATP + L-aspartate + tRNA(Asp) -> AMP + Asp-tRNA(Asp) + diphosphate | cytoplasm | - | DPS1 | -
cysteinyl-tRNA synthetase | ATP + L-cysteine + tRNA(Cys) -> AMP + Cys-tRNA(Cys) + diphosphate | cytoplasm | - | CRS1 | -
glutaminyl-tRNA synthetase | ATP + L-glutamine + tRNA(Gln) -> AMP + diphosphate + Gln-tRNA(Gln) | cytoplasm | - | GLN4 | -
glutamyl-tRNA synthetase | ATP + L-glutamate + tRNA(Glu) -> AMP + diphosphate + Glu-tRNA(Glu) | cytoplasm | - | GUS1 | -
histidyl-tRNA synthetase | ATP + L-histidine + tRNA(His) -> AMP + diphosphate + His-tRNA(His) | cytoplasm | - | HTS1 | -
histidyl-tRNA synthetase | ATP + L-histidine + tRNA(His) -> AMP + diphosphate + His-tRNA(His) | cytoplasm | - | HTS1 | -
isoleucyl-tRNA synthetase | ATP + L-isoleucine + tRNA(Ile) -> AMP + diphosphate + Ile-tRNA(Ile) | cytoplasm | - | ILS1 | -
leucyl-tRNA synthetase | ATP + L-leucine + tRNA(Leu) -> AMP + diphosphate + Leu-tRNA(Leu) | cytoplasm | - | CDC60 | -
leucyl-tRNA synthetase | ATP + L-leucine + tRNA(Leu) -> AMP + diphosphate + Leu-tRNA(Leu) | cytoplasm | - | NAM2 | -
lysyl-tRNA synthetase | ATP + L-lysine + tRNA(Lys) -> AMP + diphosphate + Lys-tRNA(Lys) | cytoplasm | - | KRS1 | -
methionyl-tRNA synthetase | ATP + L-methionine + tRNA(Met) -> AMP + diphosphate + Met-tRNA(Met) | cytoplasm | - | MES1 | -
phenylalanyl-tRNA synthetase | ATP + L-phenylalanine + tRNA(Phe) -> AMP + diphosphate + Phe-tRNA(Phe) | cytoplasm | - | FRS2 and FRS1 | -
prolyl-tRNA synthetase | ATP + L-proline + tRNA(Pro) -> AMP + diphosphate + Pro-tRNA(Pro) | cytoplasm | - | YHR020W | -
seryl-tRNA synthetase | ATP + L-serine + tRNA(Ser) -> AMP + diphosphate + Ser-tRNA(Ser) | cytoplasm | - | SES1 or DIA4 | -
threonyl-tRNA synthetase | ATP + L-threonine + tRNA(Thr) -> AMP + diphosphate + Thr-tRNA(Thr) | cytoplasm | - | THS1 | -
tryptophanyl-tRNA synthetase | ATP + L-tryptophan + tRNA(Trp) -> AMP + diphosphate + Trp-tRNA(Trp) | cytoplasm | - | WRS1 | -
valyl-tRNA synthetase | ATP + L-valine + tRNA(Val) -> AMP + diphosphate + Val-tRNA(Val) | cytoplasm | - | VAS1 | -
valyl-tRNA synthetase | ATP + L-valine + tRNA(Val) -> AMP + diphosphate + Val-tRNA(Val) | cytoplasm | - | VAS1 | -
D-aminoacyl-tRNA deacylase (DTD) (EC 3.1.1.96) (D-tyrosyl-tRNA(Tyr) deacylase) (Gly-tRNA(Ala) deacylase) (EC 3.1.1.-) | H2O + Glycyl-tRNA(Ala) <-> H+ + L-glycine + tRNA(Ala) | cytoplasm | - | DTD1 | -
glycyl-tRNA synthetase | ATP + L-glycine + tRNA(Gly) -> AMP + diphosphate + Gly-tRNA(Gly) | cytoplasm | - | GRS1 or GRS2 | -
alanyl-tRNA synthetase | ATP + L-alanine + tRNA(Ala) -> Ala-tRNA(Ala) + AMP + diphosphate | cytoplasm | - | ALA1 | -
D-aminoacyl-tRNA deacylase (DTD) (EC 3.1.1.96) (D-tyrosyl-tRNA(Tyr) deacylase) (Gly-tRNA(Ala) deacylase) (EC 3.1.1.-) | H2O + D-tyrosyl-tRNA(Tyr) <-> H+ + tRNA(Tyr) + D-tyrosine | cytoplasm | - | DTD1 | -
tyrosyl-tRNA synthetase | ATP + L-tyrosine + tRNA(Tyr) -> AMP + diphosphate + Tyr-tRNA(Tyr) | cytoplasm | - | TYS1 | -

Genes: ALA1, YDR341C, DED81, DPS1, CRS1, GLN4, GUS1, GRS1, GRS2, HTS1, ILS1, CDC60, NAM2, KRS1, MES1, FRS2, FRS1, YHR020W, SES1, DIA4, THS1, WRS1, TYS1, VAS1, DTD1